Galactose metabolism in an organism or community that the file does not name
Subsystem of marinum_protein (tomstoten/bionetwork_project), a genome-scale metabolic model of an organism or community that the file does not name. It holds 9 reactions and 7 genes.
The model file names no subsystems; reactions are grouped by the subsystem or pathway that their identifiers have in BiGG, VMH, KEGG or MetaCyc, so a group may be only a fragment of its pathway.
The model names genes by KEGG entries, such as arh:AHiyo8_44430. These are probably homologs, not this organism's own genes.

1. Galactan Galactohydrolase, EC 3.2.1.145, 3.2.1.23
   H2O -> beta D-Galactose  (cytosol)
   Genes: arh:AHiyo8_44430

2. Sucrose Alpha-Glucohydrolase, EC 3.2.1.10, 3.2.1.20, 3.2.1.26
   Sucrose + H2O <-> D-Fructose + ALPHA-D-GLUCOSE  (cytosol)
   Genes: mck:AXW82_02395

3. Protein-N(pai)-phosphohistidine:sugar N(pai)-phosphotransferase, EC 2.7.1.69
   beta-Lactose + Protein N-pros-phosphohistidine <-> Lactose-6-phosphate + Protein histidine  (cytosol)
   Genes: str:Sterm_1616 or lra:LRHK_640

4. CTP:D-Tagatose 6-phosphate 1-phosphotransferase, EC 2.7.1.11
   D-Tagatose 6-phosphate + CTP <-> D-Tagatose 1,6-biphosphate + H+ + CDP  (cytosol)
   Genes: mlac:CP520_00420

5. ITP:D-Tagatose 6-phosphate 1-phosphotransferase, EC 2.7.1.11
   ITP + D-Tagatose 6-phosphate <-> IDP + H+ + D-Tagatose 1,6-biphosphate  (cytosol)
   Genes: mlac:CP520_00420

6. UTP:D-Tagatose 6-phosphate 1-phosphotransferase, EC 2.7.1.11
   UTP + D-Tagatose 6-phosphate <-> UDP + H+ + D-Tagatose 1,6-biphosphate  (cytosol)
   Genes: mlac:CP520_00420

7. ATP:D-tagatose-6-phosphate 1-phosphotransferase, EC 2.7.1.11, 2.7.1.144, 2.7.1.56
   ATP + D-Tagatose 6-phosphate <-> ADP + H+ + D-Tagatose 1,6-biphosphate  (cytosol)
   Genes: mlac:CP520_00420

8. 4-epimerase, EC 5.1.3.2
   UDP-glucose <-> UDP-galactose  (cytosol)
   Genes: miw:EER00_03085

9. UDP-D-galactopyranose furanomutase, EC 5.4.99.9
   UDP-galactose <-> UDP-D-galacto-1,4-furanose  (cytosol)
   Genes: mbov:MBVG596_0051